AGORA2 Clostridium sordellii ATCC 9714: CoA synthesis
Organism: Clostridium sordellii ATCC 9714
10 reactions and 15 genes.

reaction | equation | compartment | EC | gene rule | PMID
ACPS1: acyl-carrier protein synthase | apoprotein + CoA -> acyl carrier protein + H+ + adenosine 3,5-bismonophosphate(4-) | cytosol | 2.7.8.7 | g.209151.CDS.5498 or (g.209151.CDS.4107 or g.209151.CDS.4212 or g.209151.CDS.3942) | -
PANTS: pantothenate synthase | beta-alanine + ATP + (R)-Pantoate -> AMP + H+ + (R)-Pantothenate + Diphosphate | cytosol | 6.3.2.1 | g.209151.CDS.2400 or g.209151.CDS.2018 | -
PNTK: Pantothenate Kinase | ATP + (R)-Pantothenate -> D-4-Phosphopantothenate + ADP + H+ | cytosol | 2.7.1.33 | g.209151.CDS.5096 or g.209151.CDS.5630 | -
PPNCL3: Phosphopantothenate-Cysteine Ligase | D-4-Phosphopantothenate + ATP + L-cysteine -> N-((R)-4-Phosphopantothenoyl)-L-cysteine + AMP + H+ + Diphosphate | cytosol | 6.3.2.-, 6.3.2.5 | g.209151.CDS.1399 or g.209151.CDS.1845 | -
PPCDC: Phosphopantothenoylcysteine Decarboxylase | N-((R)-4-Phosphopantothenoyl)-L-cysteine + H+ -> CO2 + Pantetheine 4-phosphate | cytosol | 4.1.1.36 | (g.209151.CDS.1845 or g.209151.CDS.1399) and (g.209151.CDS.1845 or g.209151.CDS.1399) | -
PTPAT: Phosphopantetheine Adenylyltransferase (Ec 2.7.7.3) | ATP + H+ + Pantetheine 4-phosphate -> Dephospho-CoA + Diphosphate | cytosol | - | g.209151.CDS.1228 | -
DPCOAK: Dephospho Coenzyme A Kinase | ATP + Dephospho-CoA -> ADP + CoA + H+ | cytosol | 2.7.1.24 | g.209151.CDS.3067 | -
r0671: (R)-4-Phosphopantothenate:L-Cysteine Ligase Ec:6.3.2.5 | D-4-Phosphopantothenate + CTP + L-cysteine -> N-((R)-4-Phosphopantothenoyl)-L-cysteine + CMP + H+ + Diphosphate | cytosol | 6.3.2.5 | g.209151.CDS.1399 or g.209151.CDS.1845 | -
2DHPL: 2 dehydropantoate formaldehyde lyase 3 methyl 2 oxobutanoate forming | 2-Dehydropantoate <-> 3-methyl-2-oxobutanoate + formaldehyde | cytosol | - | g.209151.CDS.340 or g.209151.CDS.675 | -
MOHMT: 3-methyl-2-oxobutanoate hydroxymethyltransferase | 3-methyl-2-oxobutanoate + H2O + 5,10-Methylenetetrahydrofolate -> 2-Dehydropantoate + 5,6,7,8-Tetrahydrofolate | cytosol | 2.1.2.11 | g.209151.CDS.2666 or (g.209151.CDS.340 or g.209151.CDS.675) | -